A KEGG organism pathway
Organism: Rhodopseudomonas palustris DX-1 (Prokaryotes > Bacteria > Alphaproteobacteria > Rhodopseudomonas)
Projected from a reference pathway through KEGG orthologs, so not all of it need apply to this organism.
Only part of this genome's gene assignments is listed here.

Reactions:
- L-Tyrosine => L-Tyrosyl-tRNA(Tyr). ATP + L-Tyrosine + tRNA(Tyr) <=> AMP + Diphosphate + L-Tyrosyl-tRNA(Tyr) (R02918, EC 6.1.1.1). Catalysed by tyrosyl-tRNA synthetase: Rpdx1_3052.
- L-Alanine => L-Alanyl-tRNA. ATP + L-Alanine + tRNA(Ala) <=> AMP + Diphosphate + L-Alanyl-tRNA (R03038, EC 6.1.1.7). Catalysed by alanyl-tRNA synthetase: Rpdx1_1502.
- L-Arginine => L-Arginyl-tRNA(Arg). ATP + L-Arginine + tRNA(Arg) <=> AMP + Diphosphate + L-Arginyl-tRNA(Arg) (R03646, EC 6.1.1.19). Catalysed by arginyl-tRNA synthetase: Rpdx1_2650.
- L-Asparaginyl-tRNA(Asn) => L-Aspartyl-tRNA(Asn). L-Asparaginyl-tRNA(Asn) + L-Glutamate + Orthophosphate + ADP <=> L-Aspartyl-tRNA(Asn) + L-Glutamine + ATP + H2O (R04212, EC 6.3.5.6). Catalysed by aspartyl-tRNA(Asn)/glutamyl-tRNA(Gln) amidotransferase subunit A: Rpdx1_0805, Rpdx1_2318, Rpdx1_3754; aspartyl-tRNA(Asn)/glutamyl-tRNA(Gln) amidotransferase subunit B: Rpdx1_2321; aspartyl-tRNA(Asn)/glutamyl-tRNA(Gln) amidotransferase subunit C: Rpdx1_2314.
- L-Cysteine => L-Cysteinyl-tRNA(Cys). ATP + L-Cysteine + tRNA(Cys) <=> AMP + Diphosphate + L-Cysteinyl-tRNA(Cys) (R03650, EC 6.1.1.16). Catalysed by cysteinyl-tRNA synthetase: Rpdx1_3512.
- L-Glutamine => Glutaminyl-tRNA. ATP + L-Glutamine + tRNA(Gln) <=> AMP + Diphosphate + Glutaminyl-tRNA (R03652, EC 6.1.1.18). Catalysed by glutaminyl-tRNA synthetase: Rpdx1_2599.
- Glutaminyl-tRNA => L-Glutamyl-tRNA(Gln). Glutaminyl-tRNA + L-Glutamate + Orthophosphate + ADP <=> L-Glutamyl-tRNA(Gln) + L-Glutamine + ATP + H2O (R03905, EC 6.3.5.7). Catalysed by aspartyl-tRNA(Asn)/glutamyl-tRNA(Gln) amidotransferase subunit A: Rpdx1_0805, Rpdx1_2318, Rpdx1_3754; aspartyl-tRNA(Asn)/glutamyl-tRNA(Gln) amidotransferase subunit B: Rpdx1_2321; aspartyl-tRNA(Asn)/glutamyl-tRNA(Gln) amidotransferase subunit C: Rpdx1_2314.
- Glycine => Glycyl-tRNA(Gly). ATP + Glycine + tRNA(Gly) <=> AMP + Diphosphate + Glycyl-tRNA(Gly) (R03654, EC 6.1.1.14). Catalysed by glycyl-tRNA synthetase alpha chain: Rpdx1_1210; glycyl-tRNA synthetase beta chain: Rpdx1_1212.
- L-Histidine => L-Histidyl-tRNA(His). ATP + L-Histidine + tRNA(His) <=> AMP + Diphosphate + L-Histidyl-tRNA(His) (R03655, EC 6.1.1.21). Catalysed by histidyl-tRNA synthetase: Rpdx1_1348.
- L-Isoleucine => L-Isoleucyl-tRNA(Ile). ATP + L-Isoleucine + tRNA(Ile) <=> AMP + Diphosphate + L-Isoleucyl-tRNA(Ile) (R03656, EC 6.1.1.5). Catalysed by isoleucyl-tRNA synthetase: Rpdx1_4594.
- L-Leucine => L-Leucyl-tRNA. ATP + L-Leucine + tRNA(Leu) <=> AMP + Diphosphate + L-Leucyl-tRNA (R03657, EC 6.1.1.4). Catalysed by leucyl-tRNA synthetase: Rpdx1_0339.
- L-Lysine => L-Lysyl-tRNA. ATP + L-Lysine + tRNA(Lys) <=> AMP + Diphosphate + L-Lysyl-tRNA (R03658, EC 6.1.1.6). Catalysed by lysyl-tRNA synthetase, class I: Rpdx1_4861.
- L-Methionine => L-Methionyl-tRNA. ATP + L-Methionine + tRNA(Met) <=> AMP + Diphosphate + L-Methionyl-tRNA (R03659, EC 6.1.1.10). Catalysed by methionyl-tRNA synthetase: Rpdx1_2725.
- L-Methionyl-tRNA + 10-Formyltetrahydrofolate <=> Tetrahydrofolate + N-Formylmethionyl-tRNA (R03940, EC 2.1.2.9). Catalysed by methionyl-tRNA formyltransferase: Rpdx1_0703.
- L-Phenylalanine => L-Phenylalanyl-tRNA(Phe). ATP + L-Phenylalanine + tRNA(Phe) <=> AMP + Diphosphate + L-Phenylalanyl-tRNA(Phe) (R03660, EC 6.1.1.20). Catalysed by phenylalanyl-tRNA synthetase alpha chain: Rpdx1_0038; phenylalanyl-tRNA synthetase beta chain: Rpdx1_0036.
- L-Proline => L-Prolyl-tRNA(Pro). ATP + L-Proline + tRNA(Pro) <=> AMP + Diphosphate + L-Prolyl-tRNA(Pro) (R03661, EC 6.1.1.15). Catalysed by prolyl-tRNA synthetase: Rpdx1_2575.
- L-Serine => L-Seryl-tRNA(Ser). ATP + L-Serine + tRNA(Ser) <=> AMP + Diphosphate + L-Seryl-tRNA(Ser) (R03662, EC 6.1.1.11). Catalysed by seryl-tRNA synthetase: Rpdx1_2659.
- L-Threonine => L-Threonyl-tRNA(Thr). ATP + L-Threonine + tRNA(Thr) <=> AMP + Diphosphate + L-Threonyl-tRNA(Thr) (R03663, EC 6.1.1.3). Catalysed by threonyl-tRNA synthetase: Rpdx1_1977.
- L-Tryptophan => L-Tryptophanyl-tRNA(Trp). ATP + L-Tryptophan + tRNA(Trp) <=> AMP + Diphosphate + L-Tryptophanyl-tRNA(Trp) (R03664, EC 6.1.1.2). Catalysed by tryptophanyl-tRNA synthetase: Rpdx1_0165.
- L-Valine => L-Valyl-tRNA(Val). ATP + L-Valine + tRNA(Val) <=> AMP + Diphosphate + L-Valyl-tRNA(Val) (R03665, EC 6.1.1.9). Catalysed by valyl-tRNA synthetase: Rpdx1_2887.
- L-Aspartate => L-Aspartyl-tRNA(Asp). tRNA(Asp) + L-Aspartate + ATP <=> L-Aspartyl-tRNA(Asp) + Diphosphate + AMP (R05577, EC 6.1.1.12). Catalysed by aspartyl-tRNA synthetase: Rpdx1_2384.
- L-Glutamate => L-Glutamyl-tRNA(Glu). tRNA(Glu) + L-Glutamate + ATP <=> L-Glutamyl-tRNA(Glu) + Diphosphate + AMP (R05578, EC 6.1.1.17). Catalysed by glutamyl-tRNA synthetase: Rpdx1_2598.
- L-Serine => L-Seryl-tRNA(Sec). ATP + L-Serine + tRNA(Sec) <=> AMP + Diphosphate + L-Seryl-tRNA(Sec) (R08218, EC 6.1.1.11). Catalysed by seryl-tRNA synthetase: Rpdx1_2659.

Other genes on the map:
- Rpdx1_R0037: tRNA-Cys [K14222]
- Rpdx1_R0039: tRNA-Pro [K14232]
- Rpdx1_R0028: tRNA-Trp [K14235]

This pathway is Aminoacyl-tRNA biosynthesis - Rhodopseudomonas palustris DX-1.
KEGG pathway rpx00970
Class: Genetic Information Processing > Translation
